# Galactose metabolism - Burkholderia sp. PAMC 26561
KEGG pathway bum00052
Organism: Burkholderia sp. PAMC 26561 (Prokaryotes > Bacteria > Betaproteobacteria > Burkholderia)
Genes are placed on KEGG's reference pathway by orthology. The organism may not use every step.
Class: Metabolism > Carbohydrate metabolism

## Galactonate degradation, De Ley-Doudoroff pathway, galactonate => glycerate-3P (module M00552, complete in this genome)
1. D-Galactonate => 2-Dehydro-3-deoxy-D-galactonate. D-Galactonate <=> 2-Dehydro-3-deoxy-D-galactonate + H2O (R03033, EC 4.2.1.6). Catalysed by galactonate dehydratase: AXG89_08825, AXG89_13815, AXG89_16040, AXG89_20440.
2. 2-Dehydro-3-deoxy-D-galactonate => 2-Dehydro-3-deoxy-6-phospho-D-galactonate. ATP + 2-Dehydro-3-deoxy-D-galactonate <=> ADP + 2-Dehydro-3-deoxy-6-phospho-D-galactonate (R03387, EC 2.7.1.58). Catalysed by 2-dehydro-3-deoxygalactonokinase: AXG89_03150.
3. 2-Dehydro-3-deoxy-6-phospho-D-galactonate => D-Glyceraldehyde 3-phosphate. 2-Dehydro-3-deoxy-6-phospho-D-galactonate <=> Pyruvate + D-Glyceraldehyde 3-phosphate (R01064, EC 4.1.2.21). Catalysed by 2-dehydro-3-deoxyphosphogalactonate aldolase: AXG89_03145.
4. D-Glyceraldehyde 3-phosphate => 3-Phospho-D-glyceroyl phosphate. D-Glyceraldehyde 3-phosphate + Orthophosphate + NAD+ <=> 3-Phospho-D-glyceroyl phosphate + NADH + H+ (R01061, EC 1.2.1.12). Catalysed by glyceraldehyde 3-phosphate dehydrogenase (phosphorylating): gapA (AXG89_08470).
5. 3-Phospho-D-glyceroyl phosphate => 3-Phospho-D-glycerate. ATP + 3-Phospho-D-glycerate <=> ADP + 3-Phospho-D-glyceroyl phosphate (R01512, EC 2.7.2.3). Catalysed by phosphoglycerate kinase: AXG89_08960.

## Galactose degradation, Leloir pathway, galactose => alpha-D-glucose-1P (module M00632, partly present)
1. D-Galactose <=> alpha-D-Galactose (R10619, EC 5.1.3.3). Catalysed by aldose 1-epimerase: AXG89_01220, AXG89_03110, AXG89_04670, AXG89_16730.
2. alpha-D-Galactose => alpha-D-Galactose 1-phosphate. Reaction R01092. No gene is listed for this step.
3. alpha-D-Galactose 1-phosphate + UDP-glucose <=> UDP-alpha-D-galactose + D-Glucose 1-phosphate. Reaction R00955. No gene is listed for this step.
4. UDP-alpha-D-galactose <=> UDP-glucose. UDP-glucose <=> UDP-alpha-D-galactose (R00291, EC 5.1.3.2). Catalysed by UDP-glucose 4-epimerase: AXG89_01825.

## Further reactions
  Galactitol => D-Tagatose. Galactitol + NAD+ <=> D-Tagatose + NADH + H+ (R02928, EC 1.1.1.16). Catalysed by galactitol 2-dehydrogenase / sorbitol dehydrogenase: AXG89_09100, AXG89_13660.
  D-Tagatose <=> D-Tagatose 6-phosphate. ATP + D-Tagatose <=> ADP + D-Tagatose 6-phosphate (R02927, EC 2.7.1.101). Catalysed by tagatose kinase: AXG89_09305.
  D-Tagatose 1,6-bisphosphate <=> Glycerone phosphate + D-Glyceraldehyde 3-phosphate (R01069, EC 4.1.2.40). Catalysed by D-tagatose-1,6-bisphosphate aldolase subunit GatZ/KbaZ: AXG89_09310.
  alpha-D-Glucose <=> alpha-D-Glucose 6-phosphate. ATP + alpha-D-Glucose <=> ADP + alpha-D-Glucose 6-phosphate (R01786, EC 2.7.1.2). Catalysed by glucokinase: AXG89_10380.
  Galactan => D-Galactose. Galactan + H2O <=> D-Galactose + Galactan (R01105, EC 3.2.1.23). Catalysed by beta-galactosidase: AXG89_25480, AXG89_27205, AXG89_35115.
  alpha-D-Galactosyl-(1->3)-1D-myo-inositol <=> D-Galactose + myo-Inositol. alpha-D-Galactosyl-(1->3)-1D-myo-inositol + H2O <=> myo-Inositol + D-Galactose (R01194, EC 3.2.1.22). Catalysed by alpha-galactosidase: AXG89_34120.
  Raffinose => Sucrose. Raffinose + H2O <=> D-Galactose + Sucrose (R01103, EC 3.2.1.22). Catalysed by alpha-galactosidase: AXG89_34120.
  Melibiose => D-Galactose + D-Glucose. Melibiose + H2O <=> D-Galactose + D-Glucose (R01101, EC 3.2.1.22). Catalysed by alpha-galactosidase: AXG89_34120.
  Stachyose => D-Galactose + Raffinose. Stachyose + H2O <=> Raffinose + D-Galactose (R03634, EC 3.2.1.22). Catalysed by alpha-galactosidase: AXG89_34120.
  D-Gal alpha 1->6D-Gal alpha 1->6D-Glucose => Melibiose + D-Galactose. D-Gal alpha 1->6D-Gal alpha 1->6D-Glucose + H2O <=> D-Galactose + Melibiose (R05549, EC 3.2.1.22). Catalysed by alpha-galactosidase: AXG89_34120.
  D-Glucose 1-phosphate <=> UDP-glucose. UTP + D-Glucose 1-phosphate <=> Diphosphate + UDP-glucose (R00289, EC 2.7.7.9). Catalysed by UTP--glucose-1-phosphate uridylyltransferase: AXG89_00555, AXG89_01985.
  D-Glucose 1-phosphate <=> alpha-D-Glucose 6-phosphate (R00959, EC 5.4.2.2). Catalysed by phosphomannomutase / phosphoglucomutase: AXG89_01800.
  3-beta-D-Galactosyl-sn-glycerol <=> Glycerol + D-Galactose. 3-beta-D-Galactosyl-sn-glycerol + H2O <=> D-Galactose + Glycerol (R01104, EC 3.2.1.22). Catalysed by alpha-galactosidase: AXG89_34120.
  Epimelibiose <=> D-Mannose + D-Galactose. Epimelibiose + H2O <=> D-Mannose + D-Galactose (R01329, EC 3.2.1.22). Catalysed by alpha-galactosidase: AXG89_34120.
  Melibiitol <=> D-Sorbitol + D-Galactose. Melibiitol + H2O <=> D-Sorbitol + D-Galactose (R02926, EC 3.2.1.22). Catalysed by alpha-galactosidase: AXG89_34120.

## Compounds on the reference map, across all species
UDP-glucose; D-Glucose; UDP-alpha-D-galactose; D-Fructose 6-phosphate; Sucrose; D-Fructose; D-Glucose 1-phosphate; Glycerone phosphate; Glycerol; D-Glyceraldehyde 3-phosphate; D-Galactose; myo-Inositol; D-Mannose; Lactose; alpha-D-Glucose; alpha-D-Galactose 1-phosphate; Raffinose; D-Glyceraldehyde; alpha-D-Glucose 6-phosphate; D-Sorbitol; D-Tagatose; D-Galactonate; alpha-D-Galactose; D-Tagatose 6-phosphate; D-Galactose 6-phosphate; N-Acetyl-D-galactosamine; 2-Dehydro-3-deoxy-D-galactonate; alpha-D-Galactosyl-(1->3)-1D-myo-inositol; 2-Dehydro-3-deoxy-6-phospho-D-galactonate; Stachyose; Galactitol; D-Galactosamine; D-Galactono-1,5-lactone; D-Galactono-1,4-lactone; UDP-alpha-D-galactofuranose; D-Tagatose 1,6-bisphosphate; Lactose 6'-phosphate; Melibiitol; Epimelibiose; 3-beta-D-Galactosyl-sn-glycerol; Melibiose; D-Gal alpha 1->6D-Gal alpha 1->6D-Glucose; Galactan; Galactitol 1-phosphate; N-Acetyl-D-galactosamine 6-phosphate; D-Galactosamine 6-phosphate

## Modules complete in this genome
  Galactonate degradation, De Ley-Doudoroff pathway, galactonate => glycerate-3P (M00552)

## Related pathways
  Glycolysis / Gluconeogenesis; Pentose phosphate pathway; Pentose and glucuronate interconversions; Fructose and mannose metabolism; Amino sugar and nucleotide sugar metabolism
